Cardiolipin Biosynthesis CL(i-15:0/i-15:0/i-17:0/22:0) (PW599998)

Organism: Bos taurus
Category: Metabolic
Propagated by homology from PW451868

Reactions among these elements
1. Dihydroxyacetone phosphate + NADH => Glycerol 3-phosphate + NAD; catalysed by Glycerol-3-phosphate dehydrogenase [NAD(+)], cytoplasmic (GPD1)
2. Isopentadecanoyl-CoA + Glycerol 3-phosphate => Coenzyme A + LysoPA(i-15:0/0:0); catalysed by Glycerol-3-phosphate acyltransferase

Proteins
Glycerol-3-phosphate dehydrogenase [NAD(+)], cytoplasmic (GPD1, Q5EA88); Glycerol-3-phosphate dehydrogenase [NAD(+)], cytoplasmic (GPD1, Q2HJE6); Phosphatidate cytidylyltransferase 2 (CDS2, A0JNC1); CDP-diacylglycerol--glycerol-3-phosphate 3-phosphatidyltransferase, mitochondrial (PGS1, Q2KJ28); Glycerol-3-phosphate acyltransferase; 1-Acyl-sn-glycerol-3-phosphate acyltransferase epsilon; Phosphatidylglycerophosphatase and protein-tyrosine phosphatase 1; Cardiolipin synthase

Genes in the diagram
GPAM, AGPAT4, PTPMT1, CRLS1

Metabolites
CDP-DG(i-15:0/i-15:0); Coenzyme A; Cytidine monophosphate; Cytidine triphosphate; Dihydroxyacetone phosphate; Glycerol 3-phosphate; Hydrogen Ion; Isopentadecanoyl-CoA; LysoPA(i-15:0/0:0); NAD; NADH; PA(i-15:0/i-15:0); PG(16:0/16:0); Phosphate; Pyrophosphate; Water

Description
Cardiolipin (CL) is an important component of the inner mitochondrial membrane where it constitutes about 20% of the total lipid composition. It is essential for the optimal function of numerous enzymes that are involved in mitochondrial energy metabolism (Wikipedia). Cardiolipin biosynthesis occurs mainly in the mitochondria, but there also exists an alternative synthesis route for CDP-diacylglycerol that takes place in the endoplasmic reticulum. This second route may supplement this pathway. All membrane-localized enzymes are coloured dark green in the image. First, dihydroxyacetone phosphate (or glycerone phosphate) from glycolysis is used by the cytosolic enzyme glycerol-3-phosphate dehydrogenase [NAD(+)] to synthesize sn-glycerol 3-phosphate. Second, the mitochondrial outer membrane enzyme glycerol-3-phosphate acyltransferase esterifies an acyl-group to the sn-1 position of sn-glycerol 3-phosphate to form 1-acyl-sn-glycerol 3-phosphate (lysophosphatidic acid or LPA). Third, the enzyme 1-acyl-sn-glycerol-3-phosphate acyltransferase converts LPA into phosphatidic acid (PA or 1,2-diacyl-sn-glycerol 3-phosphate) by esterifying an acyl-group to the sn-2 position of the glycerol backbone. PA is then transferred to the inner mitochondrial membrane to continue cardiolipin synthesis. Fourth, magnesium-dependent phosphatidate cytidylyltransferase catalyzes the conversion of PA into CDP-diacylglycerol. Fifth, CDP-diacylglycerol--glycerol-3-phosphate 3-phosphatidyltransferase synthesizes phosphatidylglycerophosphate (PGP). Sixth, phosphatidylglycerophosphatase and protein-tyrosine phosphatase dephosphorylates PGP to form phosphatidylglycerol (PG). Last, cardiolipin synthase catalyzes the synthesis of cardiolipin by transferring a phosphatidyl group from a second CDP-diacylglycerol to PG. It requires a divalent metal cation cofactor.